Phenylalanine metabolism in Lysinibacillus fusiformis ZB2
Subsystem of AGORA2 Lysinibacillus fusiformis ZB2, a genome-scale metabolic model of Lysinibacillus fusiformis ZB2, version 2.01. It holds 12 reactions and 23 genes.
Reactions are grouped by the subsystem they have in other AGORA2 strains.

1. 3-deoxy-D-arabino-heptulosonate 7-phosphate synthetase, EC 4.1.2.15
   D-Erythrose 4-phosphate + H2O + Phosphoenolpyruvate → 2-Dehydro-3-deoxy-D-arabino-heptonate 7-phosphate + phosphate  (cytoplasm)
   Genes: g.25748.CDS.2866

2. 3-dehydroquinate synthase, EC 4.2.3.4
   2-Dehydro-3-deoxy-D-arabino-heptonate 7-phosphate → 3-Dehydroquinate + phosphate  (cytoplasm)
   Genes: g.25748.CDS.1008

3. 3-dehydroquinate dehydratase, irreversible, EC 4.2.1.10
   3-Dehydroquinate → 3-Dehydroshikimate + H2O  (cytoplasm)
   Genes: g.25748.CDS.922

4. shikimate dehydrogenase, EC 1.1.1.25
   3-Dehydroshikimate + H+ + NADPH ⇌ NADP+ + Shikimate  (cytoplasm)
   Genes: g.25748.CDS.3284

5. shikimate kinase, EC 2.7.1.71
   ATP + Shikimate → ADP + H+ + Shikimate 5-phosphate  (cytoplasm)
   Genes: 1231627.3.104_1.peg

6. 3-phosphoshikimate 1-carboxyvinyltransferase, EC 2.5.1.19
   Phosphoenolpyruvate + Shikimate 5-phosphate ⇌ 5-O-(1-Carboxyvinyl)-3-phosphoshikimate + phosphate  (cytoplasm)
   Genes: 1231627.3.1244.peg

7. chorismate synthase, EC 4.2.3.5
   5-O-(1-Carboxyvinyl)-3-phosphoshikimate → chorismate + phosphate  (cytoplasm)
   Genes: 1231627.3.1239_9.peg

8. chorismate mutase, EC 5.4.99.5
   chorismate → Prephenate  (cytoplasm)
   Genes: 1231627.3.1241_11.peg or 1231627.3.2198_10.peg

9. L-arogenate:2-oxoglutarate aminotransferase, EC 2.6.1.57
   L-Arogenate + Oxaloacetate ⇌ L-aspartate + Prephenate  (cytoplasm)
   Genes: 1231627.3.1126_21.peg or 1231627.3.1242_17_20.peg or 1231627.3.1242_17_20.peg or 1231627.3.2045_21.peg or 1231627.3.207_21.peg or 1231627.3.2583_21.peg or 1231627.3.2645_21.peg or 1231627.3.3093_21.peg or 1231627.3.4426_21.peg or 1231627.3.658_21.peg or 1231627.3.719_21.peg or 1231627.3.769_21.peg or 1231627.3.788_21.peg

10. prephenate dehydratase, EC 4.2.1.51
   H+ + Prephenate → CO2 + H2O + keto-phenylpyruvate  (cytoplasm)
   Genes: 1231627.3.3553_13.peg

11. Phenylalanine Transaminase, EC 2.6.1.1, 2.6.1.42, 2.6.1.5, 2.6.1.57, 2.6.1.58, 2.6.1.9
   2-Oxoglutarate + L-phenylalanine ⇌ L-glutamate + keto-phenylpyruvate  (cytoplasm)
   Genes: 1231627.3.1126_21.peg or 1231627.3.1242_17_20.peg or 1231627.3.1242_17_20.peg or 1231627.3.2045_21.peg or 1231627.3.207_21.peg or 1231627.3.2583_21.peg or 1231627.3.2645_21.peg or 1231627.3.3093_21.peg or 1231627.3.4426_21.peg or 1231627.3.658_21.peg or 1231627.3.719_21.peg or 1231627.3.769_21.peg or 1231627.3.788_21.peg

12. L-Phenylalanine Carboxy-Lyase, EC 4.1.1.28, 4.1.1.53
   H+ + L-phenylalanine → CO2 + 2-phenylethanamine  (cytoplasm)
   Genes: g.25748.CDS.3955

Genes: 1231627.3.1241_11.peg, 1231627.3.2198_10.peg, 1231627.3.1239_9.peg, g.25748.CDS.2866, g.25748.CDS.1008, g.25748.CDS.922, 1231627.3.1126_21.peg, 1231627.3.1242_17_20.peg, 1231627.3.2045_21.peg, 1231627.3.207_21.peg, 1231627.3.2583_21.peg, 1231627.3.2645_21.peg, 1231627.3.3093_21.peg, 1231627.3.4426_21.peg, 1231627.3.658_21.peg, 1231627.3.719_21.peg, 1231627.3.769_21.peg, 1231627.3.788_21.peg, g.25748.CDS.3955, 1231627.3.3553_13.peg, 1231627.3.1244.peg, g.25748.CDS.3284, 1231627.3.104_1.peg